Nucleotide Metabolism in Papillibacter cinnamivorans DSM 12816
Subsystem of EMBL GEMs Papillibacter cinnamivorans DSM 12816, a genome-scale metabolic model of Papillibacter cinnamivorans DSM 12816. It holds 3 reactions and 3 genes.
The model file names no subsystems; reactions are grouped by the subsystem or pathway that their identifiers have in BiGG, VMH, KEGG or MetaCyc, so a group may be only a fragment of its pathway.

1. Adenylate kinase (Inorganic triphosphate), EC 2.7.4.3
   AMP + Inorganic triphosphate <=> ADP + Diphosphate  (cytosol)
   Genes: WP_084235019.1

2. CMP deaminase, EC 3.5.4.12
   CMP + H+ + H2O => Ammonium + UMP  (cytosol)
   Genes: WP_084234914.1

3. CTP synthase  NH3, EC 6.3.4.2
   ATP + Ammonium + UTP => ADP + CTP + 2 H+ + Phosphate  (cytosol)
   Genes: WP_084234323.1